output_orthofinder_from_ec042 (PaulineGHG/aucomana): flavin biosynthesis I (bacteria and plants)
Organism: an organism or community that the file does not name
5 reactions and 5 genes.

reaction | equation | compartment | EC | gene rule | PMID
DIOHBUTANONEPSYN-RXN: 3,4-dihydroxy-2-butanone 4-phosphate synthase | D-ribulose 5-phosphate => H+ + formate + 1-deoxy-L-glycero-tetrulose 4-phosphate | cytosol | - | ECIAI1_3189 | -
GTP-CYCLOHYDRO-II-RXN: GTP cyclohydrolase II | 3 H2O + GTP => 2 H+ + diphosphate + 2,5-diamino-6-(5-phospho-D-ribosylamino)pyrimidin-4(3H)-one + formate | cytosol | - | ECIAI1_1300 | -
RIBOFLAVIN-SYN-RXN: 6,7-dimethyl-8-ribityllumazine synthase (riboflavin synthase beta chain) | H+ + 2 6,7-dimethyl-8-(1-D-ribityl)lumazine => 5-amino-6-(D-ribitylamino)uracil + riboflavin | cytosol | - | (ECIAI1_1714) or (ECIAI1_0415) | -
RIBOFLAVINKIN-RXN: riboflavin biosynthesis protein [includes: riboflavin kinase; FMN adenylyltransferase] | riboflavin + ATP => FMN + ADP + H+ | cytosol | - | ECIAI1_0026 | -
FADSYN-RXN: riboflavin biosynthesis protein [includes: riboflavin kinase; FMN adenylyltransferase] | FMN + H+ + ATP <=> FAD + diphosphate | cytosol | - | ECIAI1_0026 | -

Genes: ECIAI1_3189, ECIAI1_0026, ECIAI1_1300, ECIAI1_1714, ECIAI1_0415